# Biosynthesis of nucleotide sugars - Saccharolobus solfataricus SARC-B
KEGG pathway ssol01250
Organism: Saccharolobus solfataricus SARC-B (Prokaryotes > Archaea > Thermoproteota > Saccharolobus)
Derived from the reference map by orthology, which does not show that the pathway is active here.
Class: Pathway map

[UDP-GalNAc biosynthesis, Fru-6P => UDP-GalNAc (module M01002, complete in this genome)]
1. D-Fructose 6-phosphate => D-Glucosamine 6-phosphate. L-Glutamine + D-Fructose 6-phosphate <=> L-Glutamate + D-Glucosamine 6-phosphate (R00768, EC 2.6.1.16). Catalysed by glutamine---fructose-6-phosphate transaminase (isomerizing): glmS (SULB_1400), glmS (SULB_2257).
2. D-Glucosamine 6-phosphate <=> D-Galactosamine 6-phosphate (R12220, EC 5.1.3.42). Catalysed by D-glucosamine-6-phosphate 4-epimerase: SULB_0095.
3. D-Galactosamine 6-phosphate <=> alpha-D-Galactosamine 1-phosphate (R12221, EC 5.4.2.13). Catalysed by phosphogalactosamine/phosphoglucosamine mutase: glmM (SULB_1225).
4. alpha-D-Galactosamine 1-phosphate => N-Acetyl-alpha-D-galactosamine 1-phosphate. Acetyl-CoA + alpha-D-Galactosamine 1-phosphate <=> CoA + N-Acetyl-alpha-D-galactosamine 1-phosphate (R12242, EC 2.3.1.276). Catalysed by UDP-N-acetylglucosamine diphosphorylase / glucose-1-phosphate thymidylyltransferase / UDP-N-acetylgalactosamine diphosphorylase / glucosamine-1-phosphate N-acetyltransferase / galactosamine-1-phosphate N-acetyltransferase: SULB_1828.
5. N-Acetyl-alpha-D-galactosamine 1-phosphate => UDP-N-acetyl-D-galactosamine. UTP + N-Acetyl-alpha-D-galactosamine 1-phosphate <=> Diphosphate + UDP-N-acetyl-D-galactosamine (R10183, EC 2.7.7.83). Catalysed by UDP-N-acetylglucosamine diphosphorylase / glucose-1-phosphate thymidylyltransferase / UDP-N-acetylgalactosamine diphosphorylase / glucosamine-1-phosphate N-acetyltransferase / galactosamine-1-phosphate N-acetyltransferase: SULB_1828.

[dTDP-L-Rha biosynthesis, Glc-1P => dTDP-L-Rha (module M00793, complete in this genome)]
1. D-Glucose 1-phosphate => dTDP-glucose. dTTP + D-Glucose 1-phosphate <=> Diphosphate + dTDP-glucose (R02328, EC 2.7.7.24). Catalysed by glucose-1-phosphate thymidylyltransferase: SULB_1399, SULB_2534; UDP-N-acetylglucosamine diphosphorylase / glucose-1-phosphate thymidylyltransferase / UDP-N-acetylgalactosamine diphosphorylase / glucosamine-1-phosphate N-acetyltransferase / galactosamine-1-phosphate N-acetyltransferase: SULB_1828.
2. dTDP-glucose => dTDP-4-oxo-6-deoxy-D-glucose. dTDP-glucose <=> dTDP-4-oxo-6-deoxy-D-glucose + H2O (R06513, EC 4.2.1.46). Catalysed by dTDP-glucose 4,6-dehydratase: SULB_2535, SULB_2570.
3. dTDP-4-oxo-6-deoxy-D-glucose <=> dTDP-4-dehydro-beta-L-rhamnose (R06514, EC 5.1.3.13). Catalysed by dTDP-4-dehydrorhamnose 3,5-epimerase: rfbC (SULB_2532), rfbC (SULB_2751).
4. dTDP-4-dehydro-beta-L-rhamnose => dTDP-L-rhamnose. dTDP-L-rhamnose + NADP+ <=> dTDP-4-dehydro-beta-L-rhamnose + NADPH + H+ (R02777, EC 1.1.1.133). Catalysed by dTDP-4-dehydrorhamnose reductase: rfbD (SULB_2533), SULB_2900.

[UDP-GlcNAc biosynthesis, prokaryotes, Fru-6P => UDP-GlcNAc (module M00909, complete in this genome)]
1. D-Fructose 6-phosphate => D-Glucosamine 6-phosphate. Reaction R00768 (glmS), as in step 1 of module M01002.
2. D-Glucosamine 6-phosphate => alpha-D-Glucosamine 1-phosphate. alpha-D-Glucosamine 1-phosphate <=> D-Glucosamine 6-phosphate (R02060, EC 5.4.2.10). Catalysed by phosphogalactosamine/phosphoglucosamine mutase: glmM.
3. alpha-D-Glucosamine 1-phosphate => N-Acetyl-alpha-D-glucosamine 1-phosphate. Acetyl-CoA + alpha-D-Glucosamine 1-phosphate <=> CoA + N-Acetyl-alpha-D-glucosamine 1-phosphate (R05332, EC 2.3.1.157). Catalysed by UDP-N-acetylglucosamine diphosphorylase / glucose-1-phosphate thymidylyltransferase / UDP-N-acetylgalactosamine diphosphorylase / glucosamine-1-phosphate N-acetyltransferase / galactosamine-1-phosphate N-acetyltransferase: SULB_1828.
4. N-Acetyl-alpha-D-glucosamine 1-phosphate => UDP-N-acetyl-alpha-D-glucosamine. UTP + N-Acetyl-alpha-D-glucosamine 1-phosphate <=> Diphosphate + UDP-N-acetyl-alpha-D-glucosamine (R00416, EC 2.7.7.23). Catalysed by UDP-N-acetylglucosamine diphosphorylase / glucose-1-phosphate thymidylyltransferase / UDP-N-acetylgalactosamine diphosphorylase / glucosamine-1-phosphate N-acetyltransferase / galactosamine-1-phosphate N-acetyltransferase: SULB_1828.

[GDP-Man biosynthesis, Fru-6P => GDP-Man (module M01000, complete in this genome)]
1. D-Fructose 6-phosphate <=> D-Mannose 6-phosphate. D-Mannose 6-phosphate <=> D-Fructose 6-phosphate (R00772, EC 5.3.1.8). Catalysed by glucose/mannose-6-phosphate isomerase: SULB_0095.
2. D-Mannose 6-phosphate <=> D-Mannose 1-phosphate (R01818, EC 5.4.2.8). Catalysed by phosphomannomutase / phosphoglucomutase: glmM.
3. D-Mannose 1-phosphate => GDP-mannose. GTP + D-Mannose 1-phosphate <=> Diphosphate + GDP-mannose (R00885, EC 2.7.7.13). Catalysed by mannose-1-phosphate guanylyltransferase: SULB_1337.

[Further reactions]
- UDP-N-acetyl-2-amino-2-deoxy-D-glucuronate => UDP-2-acetamido-2-deoxy-alpha-D-ribo-hex-3-uluronate. UDP-N-acetyl-2-amino-2-deoxy-D-glucuronate + NAD+ <=> UDP-2-acetamido-2-deoxy-alpha-D-ribo-hex-3-uluronate + NADH + H+ (R10140, EC 1.1.1.335). Catalysed by UDP-N-acetyl-2-amino-2-deoxyglucuronate dehydrogenase: SULB_0828.
- alpha-D-Glucose 6-phosphate => D-Glucose 1-phosphate. D-Glucose 1-phosphate <=> alpha-D-Glucose 6-phosphate (R00959, EC 5.4.2.2). Catalysed by phosphomannomutase / phosphoglucomutase: glmM.
- UDP-glucose <=> UDP-alpha-D-galactose (R00291, EC 5.1.3.2). Catalysed by UDP-glucose 4-epimerase: SULB_1180.
- alpha-D-Glucose 6-phosphate <=> D-Fructose 6-phosphate (R13199, EC 5.3.1.9). Catalysed by glucose/mannose-6-phosphate isomerase: SULB_0095.
- UDP-glucose => UDP-6-sulfoquinovose. UDP-glucose + Sulfite <=> UDP-6-sulfoquinovose + H2O (R05775, EC 3.13.1.1). Catalysed by UDP-sulfoquinovose synthase: SULB_0390.

[Modules complete in this genome]
- dTDP-L-Rha biosynthesis, Glc-1P => dTDP-L-Rha (M00793)
- UDP-GlcNAc biosynthesis, prokaryotes, Fru-6P => UDP-GlcNAc (M00909)
- UDP-GalNAc biosynthesis, Fru-6P => UDP-GalNAc (M01002)
- GDP-Man biosynthesis, Fru-6P => GDP-Man (M01000)
